A KEGG organism pathway
Organism: Burkholderia multivorans ATCC BAA-247 (Prokaryotes > Bacteria > Betaproteobacteria > Burkholderia)
Derived from the reference map by orthology, which does not show that the pathway is active here.

Genes
* NP80_1098: exonuclease, DNA polymerase III, epsilon subunit family domain protein [K02342; EC 2.7.7.7]
* dnaQ (NP80_1370): DNA polymerase III, epsilon subunit [K02342; EC 2.7.7.7]
* dnaE (NP80_2434): DNA polymerase III, alpha subunit [K02337; EC 2.7.7.7]
* dnaX (NP80_1887): DNA polymerase III, subunit gamma and tau [K02343; EC 2.7.7.7]
* holB (NP80_1952): DNA polymerase III, delta' subunit [K02341; EC 2.7.7.7]
* holA (NP80_689): DNA polymerase III, delta subunit [K02340; EC 2.7.7.7]
* NP80_2609: DNA polymerase III chi subunit, HolC family protein [K02339; EC 2.7.7.7]
* dnaN (NP80_140): DNA polymerase III, beta subunit [K02338; EC 2.7.7.7]
* dnaB (NP80_1929): replicative DNA helicase [K02314; EC 5.6.2.3]
* dnaG (NP80_3853): DNA primase [K02316; EC 2.7.7.101]
* NP80_953: single-strand binding family protein [K03111]
* ssb (NP80_2893): single-stranded DNA-binding family protein [K03111]
* NP80_1371: RNase H family protein [K03469; EC 3.1.26.4]
* NP80_2064: ribonuclease HII family protein [K03470; EC 3.1.26.4]
* polA (NP80_3840): DNA polymerase I [K02335; EC 2.7.7.7]
* ligA (NP80_2083): DNA ligase, NAD-dependent [K01972; EC 6.5.1.2]

This pathway is DNA replication - Burkholderia multivorans ATCC BAA-247.
KEGG pathway bmul03030
Class: Genetic Information Processing > Replication and repair
